AGORA2 Escherichia coli NE1487: Pentose phosphate pathway
Organism: Escherichia coli NE1487
27 reactions and 36 genes.

1. 5-dehydro-D-gluconate reductase (5DGLCNR), EC 1.1.1.69
   5-Dehydro-D-gluconate + proton + Nicotinamide adenine dinucleotide phosphate - reduced <-> D-gluconate + Nicotinamide adenine dinucleotide phosphate  (cytosol)

2. gluconokinase (GNK), EC 2.7.1.12
   ATP + D-gluconate -> 6-Phospho-D-gluconate + ADP + proton  (cytosol)
   Genes: (BF01_RS04200 or WP_000108330.1) or (BF01_RS04200 or WP_000108330.1)

3. 6-phosphogluconate dehydratase (EDD), EC 4.2.1.12
   6-Phospho-D-gluconate -> 2-Dehydro-3-deoxy-D-gluconate 6-phosphate + Water  (cytosol)
   Genes: 1005485.3.2796_2.peg

4. 2-dehydro-3-deoxy-phosphogluconate aldolase (EDA), EC 4.1.2.14
   2-Dehydro-3-deoxy-D-gluconate 6-phosphate -> Glyceraldehyde 3-phosphate + Pyruvate  (cytosol)

5. 2-Deoxy-D-ribose-5-phosphate acetaldehyde-lyase (DRPAr), EC 4.1.2.4
   2-deoxy-D-ribose 5-phosphate(2-) <-> Acetaldehyde + Glyceraldehyde 3-phosphate  (cytosol)
   Genes: BF01_RS24300

6. Transaldolase (TALA), EC 2.2.1.2
   Glyceraldehyde 3-phosphate + Sedoheptulose 7-phosphate <-> D-Erythrose 4-phosphate + D-Fructose 6-phosphate  (cytosol)
   Genes: 1005485.3.246_41.peg or 1005485.3.3549_41.peg

7. Sedoheptulose 1,7-bisphosphate D-glyceraldehyde-3-phosphate-lyase (FBA3), EC 4.1.2.13
   Sedoheptulose 1,7-bisphosphate <-> Dihydroxyacetone phosphate + D-Erythrose 4-phosphate  (cytosol)
   Genes: (BF01_RS31395 or BF01_RS06560) or BF01_RS10665 or WP_000440775.1

8. Transketolase (TKT2), EC 2.2.1.1
   D-Erythrose 4-phosphate + D-xylulose 5-phosphate(2-) <-> D-Fructose 6-phosphate + Glyceraldehyde 3-phosphate  (cytosol)
   Genes: 1005485.3.3550_42.peg or 1005485.3.4060_42.peg

9. D-xylulose-5-phosphate:thiamin diphosphate glycolaldehydetransferase (TDPGAT)
   proton + Thiamine diphosphate + D-xylulose 5-phosphate(2-) <-> alpha,beta-Dihydroxyethyl-ThDP + Glyceraldehyde 3-phosphate  (cytosol)
   Genes: WP_000006821.1

10. Transketolase (TKT1), EC 2.2.1.1
   alpha-D-Ribose 5-phosphate + D-xylulose 5-phosphate(2-) <-> Glyceraldehyde 3-phosphate + Sedoheptulose 7-phosphate  (cytosol)
   Genes: 1005485.3.3550_42.peg or 1005485.3.4060_42.peg

11. ATPSedoheptulose 7-phosphate 1-phosphotransferase (PFK_3), EC 2.7.1.11
   ATP + Sedoheptulose 7-phosphate -> ADP + proton + Sedoheptulose 1,7-bisphosphate  (cytosol)
   Genes: BF01_RS01555

12. Phosphogluconate Dehydrogenase (GND), EC 1.1.1.351, 1.1.1.44
   6-Phospho-D-gluconate + Nicotinamide adenine dinucleotide phosphate -> Carbon dioxide + Nicotinamide adenine dinucleotide phosphate - reduced + D-ribulose 5-phosphate(2-)  (cytosol)
   Genes: 1005485.3.3071_18.peg

13. Ribulose 5-Phosphate 3-Epimerase (RPE), EC 5.1.3.1
   D-ribulose 5-phosphate(2-) <-> D-xylulose 5-phosphate(2-)  (cytosol)
   Genes: BF01_RS04475 or WP_000816280.1

14. Ribose-5-Phosphate Isomerase (RPI), EC 5.3.1.6
   alpha-D-Ribose 5-phosphate <-> D-ribulose 5-phosphate(2-)  (cytosol)

15. Deoxyribokinase (DRBK), EC 2.7.1.15
   ATP + 2-deoxy-D-ribose -> 2-deoxy-D-ribose 5-phosphate(2-) + ADP + proton  (cytosol)
   Genes: BF01_RS02325 or WP_000621641.1 or WP_001300603.1

16. 2-Deoxy-D-Ribose 1-Phosphate 1, 5-Phosphomutase Ec:5.4.2.7 (r0570)
   2-Deoxy-D-ribose 1-phosphate <-> 2-deoxy-D-ribose 5-phosphate(2-)  (cytosol)
   Genes: (WP_000816475.1 or BF01_RS24290) or BF01_RS00305

17. glucose 6-phosphate dehydrogenase (G6PDH2)
   D-Glucose 6-phosphate + Nicotinamide adenine dinucleotide phosphate -> 6-phospho-D-glucono-1,5-lactone + proton + Nicotinamide adenine dinucleotide phosphate - reduced  (cytosol)
   Genes: WP_000301737.1 or BF01_RS12250

18. 6-Phosphogluconolactonase (PGL), EC 3.1.1.31
   6-phospho-D-glucono-1,5-lactone + Water -> 6-Phospho-D-gluconate + proton  (cytosol)
   Genes: 1005485.3.1111_32.peg

19. Glucose dehydrogenase (ubiquinone-8 as acceptor), periplasmatic (GLCDepp)
   D-glucose [periplasm] + Water [periplasm] + Ubiquinone-8 [cytosol] -> D-gluconate [periplasm] + proton [periplasm] + Ubiquinol-8 [cytosol]

20. ATP:Sedoheptulose 1-Phosphotransferase (HMR_9800), EC 2.7.1.3
   Sedoheptulose + ATP <-> Sedoheptulose 1-phosphate + ADP + proton  (cytosol)
   Genes: BF01_RS01260

21. L-idonate 5-dehydrogenase (IDOND), EC 1.1.1.264
   5-Dehydro-D-gluconate + proton + Nicotinamide adenine dinucleotide - reduced <-> L-Idonate + Nicotinamide adenine dinucleotide  (cytosol)

22. Phosphopentomutase (PPM), EC 5.4.2.-, 5.4.2.2, 5.4.2.7
   alpha-D-Ribose 1-phosphate <-> alpha-D-Ribose 5-phosphate  (cytosol)
   Genes: (BF01_RS24290 or WP_000816475.1) or (BF01_RS15010 or WP_000775783.1) or BF01_RS00305

23. Phosphoribosylpyrophosphate Synthetase (PRPPS), EC 2.7.6.1
   ATP + alpha-D-Ribose 5-phosphate <-> AMP + proton + 5-Phospho-alpha-D-ribose 1-diphosphate  (cytosol)
   Genes: BF01_RS16085 or WP_001298109.1

24. Ribokinase (RBK), EC 2.7.1.15
   ATP + D-ribose -> ADP + proton + alpha-D-Ribose 5-phosphate  (cytosol)
   Genes: WP_001300603.1 or BF01_RS02325 or WP_000621641.1

25. D-Ribulokinase (RBK_D), EC 2.7.1.47
   ATP + D-ribulose -> ADP + proton + D-ribulose 5-phosphate(2-)  (cytosol)
   Genes: (WP_000951872.1 or BF01_RS23890) or (BF01_RS10630 or WP_001195634.1)

26. L-ribulokinase (L-ribulose) (RBK_L1), EC 2.7.1.16
   ATP + L-Ribulose -> ADP + proton + L-Ribulose 5-phosphate  (cytosol)
   Genes: WP_000951872.1 or BF01_RS23890

27. Xylulokinase (XYLK), EC 2.7.1.17
   ATP + D-xylulose -> ADP + proton + D-xylulose 5-phosphate(2-)  (cytosol)
   Genes: BF01_RS03400